Leptolyngbya_sp.O-77 (paromita98/RECONSTRUCTION-OF-GENOME-SCALE-METABOLIC-MODEL): plasmalogen biosynthesis I (aerobic)
Organism: an organism or community that the file does not name
21 reactions and 2 genes.

reaction | equation | compartment | EC | gene rule | PMID
CDP-choline:1,2-diacyl-sn-glycerol cholinephosphotransferase | CDPcholine + 1,2-Diacyl-sn-glycerol → H+ + CMP + Lecithin | cytosol | 2.7.8.2, 2.7.8.16 | NZ_AP017367_1_2011380_2010484 | -
Acyl-CoA:2-acyl-sn-glycerol-3-phosphate O-acyltransferase | Acyl-CoA + 2-Acyl-sn-glycerol 3-phosphate → H+ + CoA + 1,2-diacyl-sn-glycerol 3-phosphate | cytosol | 2.3.1.51 | NZ_AP017367_1_2674524_2673886 | -
CDP-choline:1-alkyl-2-acetylglycerol cholinephosphotransferase | CDPcholine + 1-Alkyl-2-acetyl-sn-glycerol ⇌ H+ + CMP + 2-Acetyl-1-alkyl-sn-glycero-3-phosphocholine | cytosol | 2.7.8.2, 2.7.8.16 | NZ_AP017367_1_2011380_2010484 | -
CMP-N-trimethyl-2-aminoethylphosphonate:1,2-diacylglycerol cholinephosphotransferase | 1,2-Diacyl-sn-glycerol + CMP-2-trimethylaminoethylphosphonate ⇌ H+ + CMP + Diacylglyceryl-2-trimethylaminoethylphosphonate | cytosol | 2.7.8.2, 2.7.8.16 | NZ_AP017367_1_2011380_2010484 | -
rxn07266 | CDPcholine + 1-Alkyl-2-acylglycerol ⇌ H+ + CMP + 1-Radyl-2-acyl-sn-glycero-3-phosphocholine | cytosol | 2.7.8.2, 2.7.8.16 | NZ_AP017367_1_2011380_2010484 | -
1-tetradecanoyl-sn-glycerol 3-phosphate O-acyltransferase (n-C12:0) | H+ + Dodecanoyl-ACP + 1-dodecanoyl-sn-glycerol 3-phosphate → ACP + 1,2-didodecanoyl-sn-glycerol 3-phosphate | cytosol | 2.3.1.51 | NZ_AP017367_1_2674524_2673886 | -
1-tetradecanoyl-sn-glycerol 3-phosphate O-acyltransferase (n-C14:0) | H+ + Myristoyl-ACP + 1-tetradecanoyl-sn-glycerol 3-phosphate ⇌ ACP + 1,2-ditetradecanoyl-sn-glycerol 3-phosphate | cytosol | 2.3.1.51 | NZ_AP017367_1_2674524_2673886 | -
1-tetradec-7-enoyl-sn-glycerol 3-phosphate O-acyltransferase (n-C14:1) | Tetradecenoyl-ACP + 1-tetradec-7-enoyl-sn-glycerol 3-phosphate → ACP + 1,2-ditetradec-7-enoyl-sn-glycerol 3-phosphate | cytosol | 2.3.1.51 | NZ_AP017367_1_2674524_2673886 | -
1-hexadecanoyl-sn-glycerol 3-phosphate O-acyltransferase (n-C16:0) | Palmitoyl-ACP + 1-hexadecanoyl-sn-glycerol 3-phosphate → ACP + 1,2-dihexadecanoyl-sn-glycerol 3-phosphate | cytosol | 2.3.1.51 | NZ_AP017367_1_2674524_2673886 | -
1-hexadec-7-enoyl-sn-glycerol 3-phosphate O-acyltransferase (n-C16:1) | Hexadecenoyl-ACP + 1-hexadec-9-enoyl-sn-glycerol 3-phosphate → ACP + 1,2-dihexadec-9-enoyl-sn-glycerol 3-phosphate | cytosol | 2.3.1.51 | NZ_AP017367_1_2674524_2673886 | -
1-octadecanoyl-sn-glycerol 3-phosphate O-acyltransferase (n-C18:0) | H+ + Octadecanoyl-ACP + 1-octadecanoyl-sn-glycerol 3-phosphate → ACP + 1,2-dioctadecanoyl-sn-glycerol 3-phosphate | cytosol | 2.3.1.51 | NZ_AP017367_1_2674524_2673886 | -
1-octadec-7-enoyl-sn-glycerol 3-phosphate O-acyltransferase (n-C18:1) | Octadecenoyl-ACP + 1-octadec-11-enoyl-sn-glycerol 3-phosphate → ACP + 1,2-dioctadec-11-enoyl-sn-glycerol 3-phosphate | cytosol | 2.3.1.51 | NZ_AP017367_1_2674524_2673886 | -
palmitoyl-1-acylglycerol-3-phosphate O-acyltransferase | Palmitoyl-CoA + 1-hexadecanoyl-sn-glycerol 3-phosphate → CoA + 1,2-dihexadecanoyl-sn-glycerol 3-phosphate | cytosol | 2.3.1.51 | NZ_AP017367_1_2674524_2673886 | -
myristoyl-1-acylglycerol-3-phosphate O-acyltransferase | H+ + Myristoyl-CoA + 1-tetradecanoyl-sn-glycerol 3-phosphate → CoA + 1,2-ditetradecanoyl-sn-glycerol 3-phosphate | cytosol | 2.3.1.51 | NZ_AP017367_1_2674524_2673886 | -
stearoyl-1-acylglycerol-3-phosphate O-acyltransferase | H+ + strcoa + 1-octadecanoyl-sn-glycerol 3-phosphate → CoA + 1,2-dioctadecanoyl-sn-glycerol 3-phosphate | cytosol | 2.3.1.51 | NZ_AP017367_1_2674524_2673886 | -
isoheptadecanoyl-1-acylglycerol-3-phosphate O-acyltransferase | fa11coa + 1-isoheptadecanoyl-sn-glycerol 3-phosphate → H+ + CoA + 1,2-diisoheptadecanoyl-sn-glycerol 3-phosphate | cytosol | 2.3.1.51 | NZ_AP017367_1_2674524_2673886 | -
anteisoheptadecanoyl-1-acylglycerol-3-phosphate O-acyltransferase | fa12coa + 1-anteisoheptadecanoyl-sn-glycerol 3-phosphate → H+ + CoA + 1,2-dianteisoheptadecanoyl-sn-glycerol 3-phosphate | cytosol | 2.3.1.51 | NZ_AP017367_1_2674524_2673886 | -
isotetradecanoyl-1-acylglycerol-3-phosphate O-acyltransferase | fa1coa + 1-isotetradecanoyl-sn-glycerol 3-phosphate → H+ + CoA + 1,2-diisotetradecanoyl-sn-glycerol 3-phosphate | cytosol | 2.3.1.51 | NZ_AP017367_1_2674524_2673886 | -
isopentadecanoyl-1-acylglycerol-3-phosphate O-acyltransferase | fa3coa + 1-isopentadecanoyl-sn-glycerol 3-phosphate → H+ + CoA + 1,2-diisopentadecanoyl-sn-glycerol 3-phosphate | cytosol | 2.3.1.51 | NZ_AP017367_1_2674524_2673886 | -
anteisopentadecanoyl-1-acylglycerol-3-phosphate O-acyltransferase | fa4coa + 1-anteisopentadecanoyl-sn-glycerol 3-phosphate → H+ + CoA + 1,2-dianteisopentadecanoyl-sn-glycerol 3-phosphate | cytosol | 2.3.1.51 | NZ_AP017367_1_2674524_2673886 | -
isohexadecanoyl-1-acylglycerol-3-phosphate O-acyltransferase | fa6coa + 1-isohexadecanoyl-sn-glycerol 3-phosphate → H+ + CoA + 1,2-diisohexadecanoyl-sn-glycerol 3-phosphate | cytosol | 2.3.1.51 | NZ_AP017367_1_2674524_2673886 | -